One subsystem of 59842.0 (lanl/friendlyNets), a genome-scale metabolic model of Paenibacillus chondroitinus: 31 reactions and 27 genes.
The model file names no subsystems; reactions are grouped by the subsystem or pathway that their identifiers have in BiGG, VMH, KEGG or MetaCyc, so a group may be only a fragment of its pathway.

reaction | equation | compartment | EC | gene rule | PMID
Uroporphyrinogen I carboxy-lyase | UroporphyrinogenI + 4 H+ -> CoproporphyrinogenI + 4 CO2 | cytosol | 4.1.1.37 | WP_127455290.1 | -
ATP:cob(I)yrinic acid-a,c-diamide Cobeta-adenosyltransferase | Cob(I)yrinate diamide + ATP + H+ -> Triphosphate + Adenosyl cobyrinate diamide | cytosol | 2.5.1.17 | WP_127457300.1 | -
adenosylcobyric acid synthase (glutamine-hydrolysing) | 4 H2O + 4 ATP + 4 L-Glutamine + Adenosyl cobyrinate diamide -> 4 ADP + 4 Phosphate + 4 L-Glutamate + 4 H+ + Adenosylcobyric acid | cytosol | 6.3.5.10 | WP_127457301.1 | -
L-Glutamate:tRNA(Glu) ligase (AMP-forming) | tRNA-Glu + ATP + L-Glutamate -> L-Glutamyl-tRNA-Glu + PPi + AMP + H+ | cytosol | 6.1.1.17, 6.1.1.24 | WP_127457558.1 or WP_127457558.1 | -
L-glutamate-semialdehyde: NADP+ oxidoreductase(L-glutamyl-tRNA(Glu)-forming) | NADPH + H+ + L-Glutamyl-tRNA-Glu <-> NADP + L-Glutamate1-semialdehyde + tRNA-Glu | cytosol | 1.2.1.70 | WP_127455284.1 | -
(S)-4-Amino-5-oxopentanoate 4,5-aminomutase | 5-Aminolevulinate <-> L-Glutamate1-semialdehyde | cytosol | 5.4.3.8 | WP_127455294.1 or WP_127455102.1 or WP_127450777.1 | -
adenosylcobyric acid:(R)-1-aminopropan-2-yl phosphate ligase | (R)-1-Aminopropan-2-yl phosphate + Adenosylcobyric acid + ATP -> Adenosyl cobinamide phosphate + ADP + Phosphate + H+ | cytosol | 6.3.1.10 | WP_127457304.1 | -
Adenosyl cobinamide phosphate guanyltransferase | GTP + Adenosyl cobinamide phosphate -> Adenosylcobinamide-GDP + PPi + H+ | cytosol | 2.7.7.62 | WP_127457305.1 | -
Adenosylcobalamin 5'-phosphate synthase | alpha-Ribazole + Adenosylcobinamide-GDP <-> Calomide + H+ + GMP | cytosol | 2.7.8.26 | WP_127457303.1 | -
adenosylcobinamide amidohydrolase | 1-Aminopropan-2-ol + Adenosylcobyric acid <-> H2O + Adenosyl cobinamide | cytosol | 3.5.1.90 | WP_246069400.1 | -
Adenosyl cobinamide kinase | Adenosyl cobinamide + ATP -> ADP + H+ + Adenosyl cobinamide phosphate | cytosol | 2.7.1.156 | WP_127457305.1 | -
rxn04413 | GTP + Adenosyl cobinamide -> GDP + H+ + Adenosyl cobinamide phosphate | cytosol | 2.7.1.156 | WP_127457305.1 | -
adenosylcobyric acid:(R)-1-aminopropan-2-ol ligase (ADP-forming) | ATP + 1-Aminopropan-2-ol + Adenosylcobyric acid -> ADP + Phosphate + H+ + Adenosyl cobinamide | cytosol | 6.3.1.10 | WP_127457304.1 | -
5-aminolevulinate hydro-lyase (adding 5-aminolevulinate and cyclizing; porphobilinogen-forming) | 2 5-Aminolevulinate -> 2 H2O + H+ + Porphobilinogen | cytosol | 4.2.1.24 | WP_246069365.1 or WP_127455289.1 | -
porphobilinogen:(4-[2-carboxyethyl]-3-[carboxymethyl]pyrrol-2-yl)methyltransferase (hydrolysing) | 4 Porphobilinogen + H2O -> Hydroxymethylbilane + 4 NH3 | cytosol | 2.5.1.61, 4.3.1.8 | WP_127455287.1 | -
Hydroxymethylbilane hydro-lyase(cyclizing) | Hydroxymethylbilane <-> UroporphyrinogenIII + H2O | cytosol | 4.2.1.75 | WP_127455288.1 or WP_127456346.1 | -
Uroporphyrinogen-III carboxy-lyase | 4 H+ + UroporphyrinogenIII -> CoproporphyrinogenIII + 4 CO2 | cytosol | 4.1.1.37 | WP_127455290.1 | -
L-threonine-O-3-phosphate carboxy-lyase | L-Threonine phosphate + H+ -> CO2 + (R)-1-Aminopropan-2-yl phosphate | cytosol | 4.1.1.81 | WP_127457302.1 | -
ATP:cobinamide Cobeta-adenosyltransferase | Cobinamide + ATP + H+ -> Triphosphate + Adenosyl cobinamide | cytosol | 2.5.1.17 | WP_127457300.1 | -
Protoporphyrinogen-IX:oxygen oxidoreductase | 2 ProtoporphyrinogenIX + 3 O2 -> 2 Protoporphyrin + 6 H2O | cytosol | 1.3.3.4 | WP_127455292.1 or WP_127452566.1 | -
protoheme ferro-lyase (protoporphyrin-forming) | Protoporphyrin + Fe2+ <-> Heme + 2 H+ | cytosol | 4.99.1.1 | WP_127451659.1 | -
protoheme IX farnesyltransferase | Heme + Farnesyldiphosphate + H2O -> hemeO + PPi + H+ | cytosol | 2.5.1.- | WP_246069033.1 or WP_127454796.1 | -
protoporphyrinogen oxidase | 3 O2 + ProtoporphyrinogenIX <-> 3 H2O2 + Protoporphyrin | cytosol | 1.3.3.4 | WP_127455292.1 or WP_127452566.1 | -
S-Adenosyl-L-methionine:precorrin-3B C17-methyltransferase | Precorrin 3B + S-Adenosyl-L-methionine <-> Precorrin 4 + S-Adenosyl-homocysteine + 2 H+ | cytosol | 2.1.1.131 | WP_127455206.1 or WP_127451279.1 | -
ATP:cob(I)alamin Co-beta-adenosyltransferase | ATP + Cbl -> Calomide + Triphosphate | cytosol | 2.5.1.17 | WP_127457300.1 | -
cobyrinate:L-glutamine amido-ligase (ADP-forming) | Cobyrinate + 2 H2O + 2 ATP + 2 L-Glutamine -> Cob(II)yrinate diamide + 2 ADP + 2 Phosphate + 2 L-Glutamate + 2 H+ | cytosol | 6.3.5.11 | WP_127449683.1 | -
Nicotinate-nucleotide:dimethylbenzimidazole phospho-D-ribosyltransferase | Dimethylbenzimidazole + Nicotinate ribonucleotide <-> alpha-Ribazole 5'-phosphate + H+ + Niacin | cytosol | 2.4.2.21 | WP_127457306.1 | -
alpha-ribazole 5-phosphate phosphatase | H2O + alpha-Ribazole 5'-phosphate -> Phosphate + alpha-Ribazole | cytosol | 3.1.3.73 | - | -
S-Adenosyl-L-methionine:uroporphyrin-III C-methyltransferase | NAD + Precorrin 2 -> Sirohydrochlorin + NADH + 2 H+ | cytosol | 1.3.1.76 | - | -
S-Adenosyl-L-methionine:uroporphyrin-III C-methyltransferase | Sirohydrochlorin + Fe2+ -> 2 H+ + Siroheme | cytosol | 4.99.1.4 | - | -
7(1)-hydroxychlorophyll-a:NADP+ oxidoreductase | 7(1)-Hydroxychlorophyll a + NADP -> Chlorophyll b + NADPH + H+ | cytosol | 1.1.1.294 | - | -

Subsystem: Porphyrin and chlorophyll metabolism